# Metabolic pathways - Klebsiella grimontii (part 12 of 12)
KEGG pathway kgr01100
Organism: Klebsiella grimontii (Prokaryotes > Bacteria > Enterobacteria > Klebsiella)
The steps and any description are KEGG's general ones. This genome's genes are matched to them by orthology.

[Further reactions]
* 3-Hydroxyphenylacetate <=> 3,4-Dihydroxyphenylacetate. 3-Hydroxyphenylacetate + Oxygen + NADH + H+ <=> 3,4-Dihydroxyphenylacetate + NAD+ + H2O (R03299, EC 1.14.14.9). Catalysed by 4-hydroxyphenylacetate 3-monooxygenase: JJJ10_13550, hpaB; flavin reductase (NADH): JJJ10_24260.
* 2-Carboxy-2,5-dihydro-5-oxofuran-2-acetate <=> 3-Carboxy-cis,cis-muconate (R03307, EC 5.5.1.2). Catalysed by 3-carboxy-cis,cis-muconate cycloisomerase: JJJ10_12915.
* 3-Carboxy-cis,cis-muconate <=> 3,4-Dihydroxybenzoate. 3,4-Dihydroxybenzoate + Oxygen <=> 3-Carboxy-cis,cis-muconate (R01631, EC 1.13.11.3). Catalysed by protocatechuate 3,4-dioxygenase, alpha subunit: pcaG (JJJ10_15070); protocatechuate 3,4-dioxygenase, beta subunit: pcaH (JJJ10_15065).
* Pseudouridine <=> Pseudouridine 5'-phosphate. ATP + Pseudouridine <=> ADP + Pseudouridine 5'-phosphate (R03315, EC 2.7.1.83). Catalysed by pseudouridine kinase: JJJ10_08615.
* (R)-3-(4-Hydroxyphenyl)lactate <=> 3-(4-Hydroxyphenyl)pyruvate. (R)-3-(4-Hydroxyphenyl)lactate + NAD+ <=> 3-(4-Hydroxyphenyl)pyruvate + NADH + H+ (R03337, EC 1.1.1.237). Catalysed by hydroxycarboxylate dehydrogenase B: JJJ10_12210.
* (R)-3-(4-Hydroxyphenyl)lactate <=> 3-(4-Hydroxyphenyl)pyruvate. (R)-3-(4-Hydroxyphenyl)lactate + NADP+ <=> 3-(4-Hydroxyphenyl)pyruvate + NADPH + H+ (R03339, EC 1.1.1.237). Catalysed by hydroxycarboxylate dehydrogenase B: JJJ10_12210.
* 3-(2,3-Dihydroxyphenyl)propanoate <=> 2-Hydroxy-6-oxonona-2,4-diene-1,9-dioate. 3-(2,3-Dihydroxyphenyl)propanoate + Oxygen <=> 2-Hydroxy-6-oxonona-2,4-diene-1,9-dioate (R04376, EC 1.13.11.16). Catalysed by 2,3-dihydroxyphenylpropionate 1,2-dioxygenase: mhpB.
* 2-Carboxy-2,5-dihydro-5-oxofuran-2-acetate <=> 2-Oxo-2,3-dihydrofuran-5-acetate. 2-Carboxy-2,5-dihydro-5-oxofuran-2-acetate <=> 2-Oxo-2,3-dihydrofuran-5-acetate + CO2 (R03470, EC 4.1.1.44). Catalysed by 4-carboxymuconolactone decarboxylase: pcaC (JJJ10_12925), JJJ10_13850, JJJ10_14160, JJJ10_16915, JJJ10_27020.
* 2',3'-Cyclic AMP <=> 3'-AMP. 2',3'-Cyclic AMP + H2O <=> 3'-AMP (R03537, EC 3.1.4.16). Catalysed by 2',3'-cyclic-nucleotide 2'-phosphodiesterase / 3'-nucleotidase: JJJ10_25140.
* 3'-AMP <=> Adenosine. 3'-AMP + H2O <=> Adenosine + Orthophosphate (R01562, EC 3.1.3.6). Catalysed by 2',3'-cyclic-nucleotide 2'-phosphodiesterase / 3'-nucleotidase: JJJ10_25140; 5'/3'-nucleotidase: surE.
* 2',3'-Cyclic UMP <=> 3'-UMP. 2',3'-Cyclic UMP + H2O <=> 3'-UMP (R03538, EC 3.1.4.16). Catalysed by 2',3'-cyclic-nucleotide 2'-phosphodiesterase / 3'-nucleotidase: JJJ10_25140.
* 3'-UMP <=> Uridine. 3'-UMP + H2O <=> Uridine + Orthophosphate (R01877, EC 3.1.3.6). Catalysed by 2',3'-cyclic-nucleotide 2'-phosphodiesterase / 3'-nucleotidase: JJJ10_25140; 5'/3'-nucleotidase: surE.
* Carbamate <=> Carbamoyl phosphate. ATP + Carbamate <=> ADP + Carbamoyl phosphate (R01395, EC 2.7.2.2, 6.3.5.5). Catalysed by carbamate kinase: arcC, JJJ10_20935; carbamoyl-phosphate synthase large subunit: carB; carbamoyl-phosphate synthase small subunit: carA.
* D-Allose <=> D-Allose 6-phosphate. ATP + D-Allose <=> ADP + D-Allose 6-phosphate (R03576, EC 2.7.1.55). Catalysed by allose kinase: alsK (JJJ10_25720).
* D-Allose 6-phosphate <=> D-Allulose 6-phosphate (R09030, EC 5.3.1.6). Catalysed by ribose 5-phosphate isomerase B: rpiB.
* D-Allulose 6-phosphate <=> D-Fructose 6-phosphate (R09031, EC 5.1.3.-). Catalysed by D-allulose-6-phosphate 3-epimerase: JJJ10_04935, rpe (JJJ10_25715).
* L-Selenocysteine <=> L-Alanine + Hydrogen selenide. L-Selenocysteine + Reduced acceptor <=> Hydrogen selenide + L-Alanine + Acceptor (R03599, EC 4.4.1.16). Catalysed by cysteine desulfurase / selenocysteine lyase: sufS (JJJ10_12000).
* Hydrogen selenide <=> Selenophosphoric acid. ATP + Hydrogen selenide + H2O <=> AMP + Selenophosphoric acid + Orthophosphate (R03595, EC 2.7.9.3). Catalysed by selenide, water dikinase: selD (JJJ10_16450).
* Selenophosphoric acid <=> L-Selenocysteinyl-tRNA(Sec). L-Seryl-tRNA(Sec) + Selenophosphoric acid <=> L-Selenocysteinyl-tRNA(Sec) + Orthophosphate (R08219, EC 2.9.1.1). Catalysed by L-seryl-tRNA(Ser) seleniumtransferase: selA (JJJ10_00915), JJJ10_24980.
* Linoleate <=> Phosphatidylcholine. Phosphatidylcholine + H2O <=> 1-Acyl-sn-glycero-3-phosphocholine + Linoleate (R07064, EC 3.1.1.4). Catalysed by phospholipase A1/A2: pldA.
* Glutaminyl-tRNA <=> L-Glutamine. ATP + L-Glutamine + tRNA(Gln) <=> AMP + Diphosphate + Glutaminyl-tRNA (R03652, EC 6.1.1.18). Catalysed by glutaminyl-tRNA synthetase: glnS (JJJ10_19830).
* Aminoacetone <=> Methylglyoxal. Aminoacetone + H2O + Oxygen <=> Methylglyoxal + Ammonia + Hydrogen peroxide (R02529, EC 1.4.3.21). Catalysed by primary-amine oxidase: tynA.
* Phylloquinone <=> Phylloquinol. Phylloquinone + NADH + H+ <=> Phylloquinol + NAD+ (R03816, EC 1.6.5.2). Catalysed by NAD(P)H dehydrogenase (quinone): JJJ10_24425, JJJ10_25585; NAD(P)H dehydrogenase (quinone): wrbA; NAD(P)H dehydrogenase (quinone): JJJ10_25150.
* 2',3'-Cyclic CMP <=> 3'-CMP. 2',3'-Cyclic CMP + H2O <=> 3'-CMP (R03929, EC 3.1.4.16). Catalysed by 2',3'-cyclic-nucleotide 2'-phosphodiesterase / 3'-nucleotidase: JJJ10_25140.
* 3'-CMP <=> Cytidine. 3'-CMP + H2O <=> Cytidine + Orthophosphate (R02370, EC 3.1.3.6). Catalysed by 2',3'-cyclic-nucleotide 2'-phosphodiesterase / 3'-nucleotidase: JJJ10_25140; 5'/3'-nucleotidase: surE.
* 3-Hydroxyisovaleryl-CoA <=> 3-Methylcrotonyl-CoA. 3-Hydroxyisovaleryl-CoA <=> 3-Methylcrotonyl-CoA + H2O (R04137, EC 4.2.1.17). Catalysed by enoyl-CoA hydratase: JJJ10_15235; 3-hydroxyacyl-CoA dehydrogenase / enoyl-CoA hydratase / 3-hydroxybutyryl-CoA epimerase: fadJ; 3-hydroxyacyl-CoA dehydrogenase / enoyl-CoA hydratase / 3-hydroxybutyryl-CoA epimerase / enoyl-CoA isomerase: fadB.
* alpha-D-Galactosyl-(1->4)-beta-D-galactosyl-(1->4)-beta-D-glucosyl-(1<->1)-ceramide <=> Lactosylceramide. alpha-D-Galactosyl-(1->4)-beta-D-galactosyl-(1->4)-beta-D-glucosyl-(1<->1)-ceramide + H2O <=> D-Galactose + Lactosylceramide (R03618, EC 3.2.1.22). Catalysed by alpha-galactosidase: JJJ10_17960; alpha-galactosidase: JJJ10_27240.
* (2S,3S)-3-Hydroxy-2-methylbutanoyl-CoA <=> 2-Methylacetoacetyl-CoA. (2S,3S)-3-Hydroxy-2-methylbutanoyl-CoA + NAD+ <=> 2-Methylacetoacetyl-CoA + NADH + H+ (R04203, EC 1.1.1.35). Catalysed by 3-hydroxyacyl-CoA dehydrogenase / enoyl-CoA hydratase / 3-hydroxybutyryl-CoA epimerase: fadJ; 3-hydroxyacyl-CoA dehydrogenase / enoyl-CoA hydratase / 3-hydroxybutyryl-CoA epimerase / enoyl-CoA isomerase: fadB.
* (2S,3S)-3-Hydroxy-2-methylbutanoyl-CoA <=> 2-Methylbut-2-enoyl-CoA. (2S,3S)-3-Hydroxy-2-methylbutanoyl-CoA <=> 2-Methylbut-2-enoyl-CoA + H2O (R04204, EC 4.2.1.17). Catalysed by enoyl-CoA hydratase: JJJ10_15235; 3-hydroxyacyl-CoA dehydrogenase / enoyl-CoA hydratase / 3-hydroxybutyryl-CoA epimerase: fadJ; 3-hydroxyacyl-CoA dehydrogenase / enoyl-CoA hydratase / 3-hydroxybutyryl-CoA epimerase / enoyl-CoA isomerase: fadB.
* 4-Hydroxyphenylethanol <=> 4-Hydroxyphenylacetaldehyde. 4-Hydroxyphenylethanol + NAD+ <=> 4-Hydroxyphenylacetaldehyde + NADH + H+ (R04304, EC 1.1.1.90). Catalysed by aryl-alcohol dehydrogenase: JJJ10_25820.
* 3-(3-Hydroxyphenyl)propanoic acid <=> 3-(2,3-Dihydroxyphenyl)propanoate. 3-(3-Hydroxyphenyl)propanoic acid + Oxygen + NADH + H+ <=> 3-(2,3-Dihydroxyphenyl)propanoate + H2O + NAD+ (R06786, EC 1.14.13.127). Catalysed by 3-(3-hydroxy-phenyl)propionate hydroxylase: JJJ10_12055.
* Se-Methyl-L-selenocysteine <=> Methaneselenol. Se-Methyl-L-selenocysteine + H2O <=> Pyruvate + Ammonia + Methaneselenol (R09366, EC 4.4.1.1). Catalysed by cystathionine gamma-lyase: JJJ10_03755, JJJ10_12315.
* L-Selenocysteine <=> L-Selenocystathionine. O-Phosphorylhomoserine + L-Selenocysteine <=> L-Selenocystathionine + Orthophosphate (R04944, EC 2.5.1.48). Catalysed by cystathionine gamma-synthase: metB.
* L-Selenocystathionine <=> Selenohomocysteine. L-Selenocystathionine + H2O <=> Selenohomocysteine + Ammonia + Pyruvate (R04941, EC 4.4.1.13). Catalysed by cysteine-S-conjugate beta-lyase: metC; cysteine-S-conjugate beta-lyase: JJJ10_12755.
* Selenohomocysteine <=> L-Selenomethionine. Selenohomocysteine + 5-Methyltetrahydropteroyltri-L-glutamate <=> L-Selenomethionine + Tetrahydropteroyltri-L-glutamate (R09365, EC 2.1.1.13, 2.1.1.14). Catalysed by 5-methyltetrahydrofolate--homocysteine methyltransferase: metH; 5-methyltetrahydropteroyltriglutamate--homocysteine methyltransferase: JJJ10_13250, metE.
* L-Selenomethionine <=> Methaneselenol. L-Selenomethionine + H2O <=> Methaneselenol + Ammonia + 2-Oxobutanoate (R04770, EC 4.4.1.1). Catalysed by cystathionine gamma-lyase: JJJ10_03755, JJJ10_12315.
* L-Selenomethionine <=> Selenomethionyl-tRNA(Met). ATP + L-Selenomethionine + tRNA(Met) <=> AMP + Diphosphate + Selenomethionyl-tRNA(Met) (R04773, EC 6.1.1.10). Catalysed by methionyl-tRNA synthetase: metG (JJJ10_08900).
* L-Selenocysteine <=> L-Selenocystathionine. O-Succinyl-L-homoserine + L-Selenocysteine <=> L-Selenocystathionine + Succinate (R04946, EC 2.5.1.48). Catalysed by cystathionine gamma-synthase: metB.
* 2',3'-Cyclic GMP <=> Guanosine 3'-phosphate. 2',3'-Cyclic GMP + H2O <=> Guanosine 3'-phosphate (R05135, EC 3.1.4.16). Catalysed by 2',3'-cyclic-nucleotide 2'-phosphodiesterase / 3'-nucleotidase: JJJ10_25140.
* Guanosine 3'-phosphate <=> Guanosine. Guanosine 3'-phosphate + H2O <=> Guanosine + Orthophosphate (R02148, EC 3.1.3.6). Catalysed by 2',3'-cyclic-nucleotide 2'-phosphodiesterase / 3'-nucleotidase: JJJ10_25140; 5'/3'-nucleotidase: surE.
* trans-3-Chloroallyl aldehyde <=> trans-3-Chloro-2-propene-1-ol. trans-3-Chloro-2-propene-1-ol + NAD+ <=> trans-3-Chloroallyl aldehyde + NADH + H+ (R05233, EC 1.1.1.1). Catalysed by alcohol dehydrogenase: fucO; S-(hydroxymethyl)glutathione dehydrogenase / alcohol dehydrogenase: JJJ10_15090; acetaldehyde dehydrogenase / alcohol dehydrogenase: adhE; alcohol dehydrogenase, propanol-preferring: adhP.
* cis-3-Chloroallyl aldehyde <=> cis-3-Chloro-2-propene-1-ol. cis-3-Chloro-2-propene-1-ol + NAD+ <=> cis-3-Chloroallyl aldehyde + NADH + H+ (R05234, EC 1.1.1.1). Catalysed by alcohol dehydrogenase: fucO; S-(hydroxymethyl)glutathione dehydrogenase / alcohol dehydrogenase: JJJ10_15090; acetaldehyde dehydrogenase / alcohol dehydrogenase: adhE; alcohol dehydrogenase, propanol-preferring: adhP.
* cis-2-Chloro-4-carboxymethylenebut-2-en-1,4-olide <=> 2-Chloromaleylacetate. cis-2-Chloro-4-carboxymethylenebut-2-en-1,4-olide + H2O <=> 2-Chloromaleylacetate (R05511, EC 3.1.1.45). Catalysed by carboxymethylenebutenolidase: JJJ10_26535.
* D-Arabitol <=> D-Xylulose. D-Arabitol + NAD+ <=> D-Xylulose + NADH + H+ (R05604, EC 1.1.1.11). Catalysed by D-arabinitol 4-dehydrogenase: JJJ10_08980.
* D-Galactarate <=> 5-Dehydro-4-deoxy-D-glucarate. D-Galactarate <=> 5-Dehydro-4-deoxy-D-glucarate + H2O (R05608, EC 4.2.1.42). Catalysed by galactarate dehydratase: garD (JJJ10_03140); L-talarate/galactarate dehydratase: JJJ10_14785.
* Reduced riboflavin <=> Riboflavin. Reduced riboflavin + NADP+ <=> Riboflavin + NADPH + H+ (R05707, EC 1.5.1.41). Catalysed by NAD(P)H-flavin reductase: fre.
* Cobalt-precorrin 3 <=> Cobalt-precorrin 4. Cobalt-precorrin 3 + S-Adenosyl-L-methionine <=> Cobalt-precorrin 4 + S-Adenosyl-L-homocysteine (R05809, EC 2.1.1.131). Catalysed by precorrin-3B C17-methyltransferase / cobalt-factor III methyltransferase: JJJ10_05550.
* D-Sorbitol <=> Sorbitol 6-phosphate. Protein N(pi)-phospho-L-histidine + D-Sorbitol <=> Protein histidine + Sorbitol 6-phosphate (R05820, EC 2.7.1.198). Catalysed by glucitol/sorbitol PTS system EIIA component: srlB (JJJ10_06360); glucitol/sorbitol PTS system EIIB component: JJJ10_06365; glucitol/sorbitol PTS system EIIC component: srlA (JJJ10_06370).
* Sorbitol 6-phosphate <=> Sorbose 1-phosphate. Sorbitol 6-phosphate + NADP+ <=> Sorbose 1-phosphate + NADPH + H+ (R03234, EC 1.1.1.-). Catalysed by L-sorbose 1-phosphate reductase: sorE (JJJ10_26135).
* Sorbitol 6-phosphate <=> D-Fructose 6-phosphate. Sorbitol 6-phosphate + NAD+ <=> D-Fructose 6-phosphate + NADH + H+ (R07133, EC 1.1.1.140). Catalysed by sorbitol-6-phosphate 2-dehydrogenase: srlD (JJJ10_06355), JJJ10_26110.
* L-Allothreonine <=> Glycine. L-Allothreonine <=> Glycine + Acetaldehyde (R06171, EC 4.1.2.48). Catalysed by threonine aldolase: ltaE.
* (R,R)-Tartaric acid <=> 2-Hydroxy-3-oxosuccinate. (R,R)-Tartaric acid + NAD+ <=> 2-Hydroxy-3-oxosuccinate + NADH + H+ (R06180, EC 1.1.1.93). Catalysed by tartrate dehydrogenase/decarboxylase / D-malate dehydrogenase: JJJ10_17620.
* 1-(1-Alkenyl)-sn-glycero-3-phosphoethanolamine <=> O-1-Alk-1-enyl-2-acyl-sn-glycero-3-phosphoethanolamine. O-1-Alk-1-enyl-2-acyl-sn-glycero-3-phosphoethanolamine + H2O <=> 1-(1-Alkenyl)-sn-glycero-3-phosphoethanolamine + Carboxylate (R07379, EC 3.1.1.4). Catalysed by phospholipase A1/A2: pldA.
* (R)-Lipoate <=> Lipoyl-AMP. ATP + (R)-Lipoate <=> Diphosphate + Lipoyl-AMP (R07770, EC 6.3.1.20). Catalysed by lipoate---protein ligase: lplA.
* 2-Fluorobenzoate <=> 2-Fluorocyclohexadiene-cis,cis-1,2-diol-1-carboxylate. 2-Fluorobenzoate + NADH + H+ + Oxygen <=> 2-Fluorocyclohexadiene-cis,cis-1,2-diol-1-carboxylate + NAD+ (R08100, EC 1.14.12.10). Catalysed by benzoate/toluate 1,2-dioxygenase subunit alpha: JJJ10_14650; benzoate/toluate 1,2-dioxygenase subunit beta: benB; benzoate/toluate 1,2-dioxygenase reductase component: JJJ10_14640.
* 3-Fluorobenzoate <=> 5-Fluorocyclohexadiene-cis,cis-1,2-diol-1-carboxylate. 3-Fluorobenzoate + NADH + H+ + Oxygen <=> 5-Fluorocyclohexadiene-cis,cis-1,2-diol-1-carboxylate + NAD+ (R08109, EC 1.14.12.10). Catalysed by benzoate/toluate 1,2-dioxygenase subunit alpha: JJJ10_14650; benzoate/toluate 1,2-dioxygenase subunit beta: benB; benzoate/toluate 1,2-dioxygenase reductase component: JJJ10_14640.
* 5-Fluorocyclohexadiene-cis,cis-1,2-diol-1-carboxylate <=> 4-Fluorocatechol. 5-Fluorocyclohexadiene-cis,cis-1,2-diol-1-carboxylate + NAD+ <=> 4-Fluorocatechol + NADH + CO2 + H+ (R08112, EC 1.3.1.25). Catalysed by dihydroxycyclohexadiene carboxylate dehydrogenase: JJJ10_14635.
* 4-Fluorocatechol <=> 3-Fluoro-cis,cis-muconate. 4-Fluorocatechol + Oxygen <=> 3-Fluoro-cis,cis-muconate (R08115, EC 1.13.11.1). Catalysed by catechol 1,2-dioxygenase: catA.
* 3-Fluoro-cis,cis-muconate <=> 4-Fluoromuconolactone (R08116, EC 5.5.1.1). Catalysed by muconate cycloisomerase: JJJ10_14665.
* 4-Fluoromuconolactone <=> 2-Maleylacetate. 4-Fluoromuconolactone + H2O <=> 2-Maleylacetate + Hydrofluoric acid (R08121, EC 3.1.1.45). Catalysed by carboxymethylenebutenolidase: JJJ10_26535.
* 4-Fluorobenzoate <=> 4-Fluorocyclohexadiene-cis,cis-1,2-diol-1-carboxylate. 4-Fluorobenzoate + NADH + H+ + Oxygen <=> 4-Fluorocyclohexadiene-cis,cis-1,2-diol-1-carboxylate + NAD+ (R08110, EC 1.14.12.10). Catalysed by benzoate/toluate 1,2-dioxygenase subunit alpha: JJJ10_14650; benzoate/toluate 1,2-dioxygenase subunit beta: benB; benzoate/toluate 1,2-dioxygenase reductase component: JJJ10_14640.
* 4-Fluorocyclohexadiene-cis,cis-1,2-diol-1-carboxylate <=> 4-Fluorocatechol. 4-Fluorocyclohexadiene-cis,cis-1,2-diol-1-carboxylate + NAD+ <=> 4-Fluorocatechol + NADH + CO2 + H+ (R08113, EC 1.3.1.25). Catalysed by dihydroxycyclohexadiene carboxylate dehydrogenase: JJJ10_14635.
* FADH2 <=> FAD. FADH2 + NAD+ <=> FAD + NADH + H+ (R09748, EC 1.5.1.36). Catalysed by flavin reductase (NADH): JJJ10_24260.
* Reduced riboflavin <=> Riboflavin. Reduced riboflavin + NAD+ <=> Riboflavin + NADH + H+ (R09750, EC 1.5.1.36, 1.5.1.41). Catalysed by flavin reductase (NADH): JJJ10_24260; NAD(P)H-flavin reductase: fre.
* 1D-chiro-Inositol <=> 1-Keto-D-chiro-inositol. 1D-chiro-Inositol + NAD+ <=> 1-Keto-D-chiro-inositol + NADH + H+ (R09951, EC 1.1.1.369). Catalysed by myo-inositol 2-dehydrogenase / D-chiro-inositol 1-dehydrogenase: JJJ10_20810, JJJ10_24785.
* 1-Keto-D-chiro-inositol <=> 2,4,6/3,5-Pentahydroxycyclohexanone (R09952, EC 5.3.99.11). Catalysed by 2-keto-myo-inositol isomerase: JJJ10_24815.
* Linamarin <=> Acetone cyanohydrin. Linamarin + H2O <=> Acetone cyanohydrin + beta-D-Glucose (R10040, EC 3.2.1.21). Catalysed by beta-glucosidase: bglX, JJJ10_11325, JJJ10_16155.
* Biotin sulfoxide <=> Biotin. Biotin sulfoxide + NADPH + H+ <=> Biotin + NADP+ + H2O (R10127, EC 1.-.-.-). Catalysed by biotin/methionine sulfoxide reductase: JJJ10_01120, JJJ10_20125.
* Propane-1,2-diol <=> Hydroxyacetone. Propane-1,2-diol + NAD+ <=> Hydroxyacetone + NADH + H+ (R10717, EC 1.1.1.6). Catalysed by glycerol dehydrogenase: JJJ10_03385, JJJ10_27000.
* L-Allothreonine <=> L-2-Amino-3-oxobutanoic acid. L-Allothreonine + NADP+ <=> L-2-Amino-3-oxobutanoic acid + NADPH + H+ (R10851, EC 1.1.1.381). Catalysed by 3-hydroxy acid dehydrogenase / malonic semialdehyde reductase: ydfG.
* (S)-2-Aminobutanoate <=> 2-Oxobutanoate. (S)-2-Aminobutanoate + 2-Oxoglutarate <=> 2-Oxobutanoate + L-Glutamate (R10991, EC 2.6.1.42). Catalysed by branched-chain amino acid aminotransferase: JJJ10_17915, JJJ10_26855.
* (S)-2-Aminobutanoate <=> gamma-L-Glutamyl-L-2-aminobutyrate. ATP + L-Glutamate + (S)-2-Aminobutanoate <=> ADP + Orthophosphate + gamma-L-Glutamyl-L-2-aminobutyrate (R10993, EC 6.3.2.2). Catalysed by glutamate---cysteine ligase: gshA.
* gamma-L-Glutamyl-L-2-aminobutyrate <=> Ophthalmate. ATP + gamma-L-Glutamyl-L-2-aminobutyrate + Glycine <=> ADP + Orthophosphate + Ophthalmate (R10994, EC 6.3.2.3). Catalysed by glutathione synthase: gshB.
* (R)-Lipoate <=> Enzyme N6-(lipoyl)lysine. ATP + (R)-Lipoate + [Lipoyl-carrier protein]-L-lysine <=> Protein N6-(lipoyl)lysine + AMP + Diphosphate (R11143, EC 6.3.1.20). Catalysed by lipoate---protein ligase: lplA.
* Oxamate <=> Oxalate. Oxamate + H2O <=> Oxalate + Ammonia (R11617, EC 3.5.1.126). Catalysed by oxamate amidohydrolase: hpxW (JJJ10_17740).
* H. pylori KDO2-lipid IVA <=> Stearoyl-KDO2-lipid IVA. Octadecanoyl-[acyl-carrier protein] + H. pylori KDO2-lipid IVA <=> Stearoyl-KDO2-lipid IVA + Acyl-carrier protein (R12193, EC 2.3.1.-). Catalysed by Kdo2-lipid IVA lauroyltransferase/acyltransferase: JJJ10_17345.
* Acyl-[acyl-carrier protein] <=> Acyl phosphate. Acyl-[acyl-carrier protein] + Orthophosphate <=> Acyl phosphate + Acyl-carrier protein (R12240, EC 2.3.1.274). Catalysed by phosphate acyltransferase: plsX (JJJ10_17235).
* (R)-Lipoate <=> Lipoylprotein. ATP + (R)-Lipoate + Glycine cleavage system H <=> Lipoylprotein + AMP + Diphosphate (R12433, EC 6.3.1.20). Catalysed by lipoate---protein ligase: lplA.
* Dihydrolipoate <=> Dihydrolipoyl-AMP. ATP + Dihydrolipoate <=> Dihydrolipoyl-AMP + Diphosphate (R12434). Catalysed by lipoate---protein ligase: lplA.
* Daidzin <=> Daidzein. Daidzin + H2O <=> Daidzein + beta-D-Glucose (R13051, EC 3.2.1.21). Catalysed by beta-glucosidase: bglX, JJJ10_11325, JJJ10_16155.
* Acyl-[acyl-carrier protein] + Malonyl-[acyl-carrier protein] <=> 3-Oxoacyl-[acyl-carrier protein] + CO2 + Acyl-carrier protein (R02768, EC 2.3.1.179, 2.3.1.41). Catalysed by 3-oxoacyl-[acyl-carrier-protein] synthase I: fabB; 3-oxoacyl-[acyl-carrier-protein] synthase II: JJJ10_06070, fabF.

[Other genes on the map]
* cydX (JJJ10_19520): cytochrome bd-I oxidase subunit CydX [K00424; EC 7.1.1.7]
* atpB (JJJ10_27650): F0F1 ATP synthase subunit A [K02108]
* atpF (JJJ10_27660): F0F1 ATP synthase subunit B [K02109]
* atpE (JJJ10_27655): F0F1 ATP synthase subunit C [K02110]
* atpA (JJJ10_27670): F0F1 ATP synthase subunit alpha [K02111; EC 7.1.2.2, 7.2.2.1]
* atpD (JJJ10_27680): F0F1 ATP synthase subunit beta [K02112; EC 7.1.2.2, 7.2.2.1]
* atpH (JJJ10_27665): F0F1 ATP synthase subunit delta [K02113]
* atpC (JJJ10_27685): F0F1 ATP synthase subunit epsilon [K02114]
* atpG (JJJ10_27675): F0F1 ATP synthase subunit gamma [K02115]
* JJJ10_21510: cytochrome o ubiquinol oxidase subunit III [K02299]
* JJJ10_21515: cytochrome o ubiquinol oxidase subunit IV [K02300]
* fucU (JJJ10_05665): L-fucose mutarotase [K02431; EC 5.1.3.29]
* nagB (JJJ10_19840): glucosamine-6-phosphate deaminase [K02564; EC 3.5.99.6]
* rfaC (JJJ10_00785): lipopolysaccharide heptosyltransferase RfaC [K02841; EC 2.4.99.23]
* rfaF (JJJ10_00790): ADP-heptose--LPS heptosyltransferase RfaF [K02843; EC 2.4.99.24]
* JJJ10_00755: glycosyltransferase family 4 protein [K02844; EC 2.4.1.-]
* rfaQ (JJJ10_00760): putative lipopolysaccharide heptosyltransferase III [K02849; EC 2.4.99.25]
* ftsI (JJJ10_11090): peptidoglycan glycosyltransferase FtsI [K03587; EC 3.4.16.4]
* JJJ10_23355: peptidoglycan glycosyltransferase FtsI [K03587; EC 3.4.16.4]
* JJJ10_29365: hypothetical protein [K03587; EC 3.4.16.4]
* mtgA (JJJ10_02700): monofunctional biosynthetic peptidoglycan transglycosylase [K03814; EC 2.4.99.28]
* JJJ10_01435: NAD(P)/FAD-dependent oxidoreductase [K03885; EC 1.6.5.9]
* JJJ10_17140: NAD(P)/FAD-dependent oxidoreductase [K03885; EC 1.6.5.9]
* mrcB (JJJ10_22970): bifunctional glycosyl transferase/transpeptidase [K05365; EC 2.4.99.28, 3.4.16.4]
* mrcA (JJJ10_01920): peptidoglycan glycosyltransferase/peptidoglycan DD-transpeptidase MrcA [K05366; EC 2.4.99.28, 3.4.16.4]
* pbpC (JJJ10_07245): peptidoglycan glycosyltransferase PbpC [K05367; EC 2.4.99.28]
* mrdA (JJJ10_14375): penicillin-binding protein 2 [K05515; EC 3.4.16.4]
* mrdA (JJJ10_20000): peptidoglycan DD-transpeptidase MrdA [K05515; EC 3.4.16.4]
* dacD (JJJ10_09550): serine-type D-Ala-D-Ala carboxypeptidase DacD [K07258; EC 3.4.16.4]
* dacC (JJJ10_18830): serine-type D-Ala-D-Ala carboxypeptidase [K07258; EC 3.4.16.4]
* dacA (JJJ10_20015): D-alanyl-D-alanine carboxypeptidase DacA [K07258; EC 3.4.16.4]
* dacB (JJJ10_02825): serine-type D-Ala-D-Ala carboxypeptidase [K07259; EC 3.4.16.4, 3.4.21.-]
* JJJ10_27455: alpha-glucosidase [K15922; EC 3.2.1.199]
* JJJ10_03015: SCP2 domain-containing protein [K24843]
* JJJ10_11240: fumarylacetoacetate hydrolase family protein [K29029; EC 5.3.2.2]

[Modules complete in this genome]
* Valine/isoleucine biosynthesis, pyruvate => valine / 2-oxobutanoate => isoleucine (M00019)
* Serine biosynthesis, glycerate-3P => serine (M00020)
* Cysteine biosynthesis, serine => cysteine (M00021)
* Shikimate pathway, phosphoenolpyruvate + erythrose-4P => chorismate (M00022)
* Tryptophan biosynthesis, chorismate => tryptophan (M00023)
* Phenylalanine biosynthesis, chorismate => phenylpyruvate => phenylalanine (M00024)
* Tyrosine biosynthesis, chorismate => HPP => tyrosine (M00025)
* Riboflavin biosynthesis, plants and bacteria, GTP => riboflavin/FMN/FAD (M00125)
* Tetrahydrofolate biosynthesis, GTP => THF (M00126)
* Fumarate reductase, prokaryotes (M00150)
* C10-C20 isoprenoid biosynthesis, bacteria (M00364)
* Histidine biosynthesis, PRPP => histidine (M00026)
* Ornithine biosynthesis, glutamate => ornithine (M00028)
* Methionine degradation (M00035)
* Thiamine biosynthesis, prokaryotes, AIR (+ DXP/tyrosine) => TMP/TPP (M00127)
* De novo purine biosynthesis, PRPP + glutamine => IMP (M00048)
* Adenine ribonucleotide biosynthesis, IMP => ADP,ATP (M00049)
* Guanine ribonucleotide biosynthesis, IMP => GDP,GTP (M00050)
* De novo pyrimidine biosynthesis, glutamine (+ PRPP) => UMP (M00051)
* Pyrimidine ribonucleotide biosynthesis, UMP => UDP/UTP,CDP/CTP (M00052)
* Deoxyribonucleotide biosynthesis, ADP/GDP/CDP/UDP => dATP/dGTP/dCTP/dUTP (M00053)
* Methionine salvage pathway (M00034)
* beta-Oxidation, acyl-CoA synthesis (M00086)
* Polyamine biosynthesis, arginine => agmatine => putrescine => spermidine (M00133)
* GABA biosynthesis, prokaryotes, putrescine => GABA (M00136)
* KDO2-lipid A biosynthesis, Raetz pathway, LpxL-LpxM type (M00060)
* Glucuronate degradation, glucuronate => pyruvate + glyceraldehyde-3P (M00061)
* CMP-KDO biosynthesis, ribulose-5P => CMP-KDO (M00063)
* ADP-LDmanHep biosynthesis, sedoheptulose-7P => ADP-LDmanHep (M00064)
* Cytochrome bd ubiquinol oxidase (M00153)
* Cysteine biosynthesis, homocysteine + serine => cysteine (M00338)
* Histidine degradation, histidine => N-formiminoglutamate => glutamate (M00045)
* NADH:quinone oxidoreductase, prokaryotes (M00144)
* Succinate dehydrogenase, prokaryotes (M00149)
* Citrate cycle, first carbon oxidation, oxaloacetate => 2-oxoglutarate (M00010)
* Citrate cycle, second carbon oxidation, 2-oxoglutarate => oxaloacetate (M00011)
* Glyoxylate cycle (M00012)
* Glycolysis, core module involving three-carbon compounds (M00002)
* Gluconeogenesis, oxaloacetate => fructose-6P (M00003)
* Pentose phosphate pathway (Pentose phosphate cycle) (M00004)
* PRPP biosynthesis, ribose-5P => PRPP (M00005)
* Pentose phosphate pathway, oxidative phase, glucose-6P => ribulose-5P (M00006)
* Glycolysis (Embden-Meyerhof pathway), glucose => pyruvate (M00001)
* NAD biosynthesis, aspartate => quinolinate => NAD (M00115)
* Menaquinone biosynthesis, chorismate (+ polyprenyl-PP) => menaquinol (M00116)
* Ubiquinone biosynthesis, prokaryotes, chorismate (+ polyprenyl-PP) => ubiquinol (M00117)
* Glutathione biosynthesis, glutamate => glutathione (M00118)
* Pantothenate biosynthesis, valine/L-aspartate => pantothenate (M00119)
* Pentose phosphate pathway, non-oxidative phase, fructose-6P => ribose-5P (M00007)
* Entner-Doudoroff pathway, glucose-6P => glyceraldehyde-3P + pyruvate (M00008)
* Citrate cycle (TCA cycle, Krebs cycle) (M00009)
* Proline biosynthesis, glutamate => proline (M00015)
* Lysine biosynthesis, succinyl-DAP pathway, aspartate => lysine (M00016)
* Methionine biosynthesis, aspartate => homoserine => methionine (M00017)
* Threonine biosynthesis, aspartate => homoserine => threonine (M00018)
* Coenzyme A biosynthesis, pantothenate => CoA (M00120)
* Heme biosynthesis, plants and bacteria, glutamate => heme (M00121)
* Cobalamin biosynthesis, cobyrinate a,c-diamide => cobalamin (M00122)
* Biotin biosynthesis, pimeloyl-ACP/CoA => biotin (M00123)
* Pyridoxal phosphate biosynthesis, erythrose-4P => pyridoxal-P (M00124)
* C5 isoprenoid biosynthesis, non-mevalonate pathway (M00096)
* Assimilatory sulfate reduction, sulfate => H2S (M00176)
* Homoprotocatechuate degradation, homoprotocatechuate => 2-oxohept-3-enedioate (M00533)
* UDP-Glc biosynthesis, Glc => UDP-Glc (M00549)
* Ascorbate degradation, ascorbate => D-xylulose-5P (M00550)
* Galactonate degradation, De Ley-Doudoroff pathway, galactonate => glycerate-3P (M00552)
* Betaine biosynthesis, choline => betaine (M00555)
* Glycine cleavage system (M00621)
* Galactose degradation, Leloir pathway, galactose => alpha-D-glucose-1P (M00632)
* Und-P-alpha-L-Ara4N biosynthesis, UDP-Glc => UDP-L-Ara4FN => Und-P-alpha-L-Ara4N (M00761)
* Cytochrome o ubiquinol oxidase (M00417)
* Assimilatory nitrate reduction, nitrate => ammonia (M00531)
* UDP-Gal biosynthesis, Gal => UDP-Gal (M00554)
* Dissimilatory nitrate reduction, nitrate => ammonia (M00530)
* Benzoate degradation, benzoate => catechol / methylbenzoate => methylcatechol (M00551)
* Trehalose biosynthesis, D-glucose-1P => trehalose (M00565)
* Catechol ortho-cleavage, catechol => 3-oxoadipate (M00568)
* Isoleucine biosynthesis, threonine => 2-oxobutanoate => isoleucine (M00570)
* Pimeloyl-ACP biosynthesis, BioC-BioH pathway, malonyl-ACP => pimeloyl-ACP (M00572)
* Galacturonate degradation, bacteria, galacturonate => pyruvate + glyceraldehyde-3P (M00631)
* F-type ATPase, prokaryotes and chloroplasts (M00157)
* Phosphate acetyltransferase-acetate kinase pathway, acetyl-CoA => acetate (M00579)
* Leucine biosynthesis, 2-oxoisovalerate => 2-oxoisocaproate (M00432)
* Fatty acid biosynthesis, initiation (M00082)
* Fatty acid biosynthesis, elongation (M00083)
* CAM (Crassulacean acid metabolism), dark (M00168)
* Pyruvate oxidation, pyruvate => acetyl-CoA (M00307)
* beta-Oxidation (M00087)
* Phosphatidylethanolamine (PE) biosynthesis, PA => PS => PE (M00093)
* Nitrogen fixation, nitrogen => ammonia (M00175)
* Arginine biosynthesis, ornithine => arginine (M00844)
* Siroheme biosynthesis, glutamyl-tRNA => siroheme (M00846)
* Glycogen degradation, glycogen => glucose-6P (M00855)
* dTDP-L-Rha biosynthesis, Glc-1P => dTDP-L-Rha (M00793)
* Glycogen biosynthesis, glucose-1P => glycogen/starch (M00854)
* Arginine succinyltransferase pathway, arginine => glutamate (M00879)
* Lipoic acid biosynthesis, plants and bacteria, octanoyl-ACP => dihydrolipoyl-E2/H (M00881)
* Molybdenum cofactor biosynthesis, GTP => molybdenum cofactor (M00880)
* Phenylacetate degradation, phenylaxetate => acetyl-CoA/succinyl-CoA (M00878)
* Pyrimidine deoxyribonucleotide biosynthesis, UDP => dTTP (M00938)
* Pyrimidine degradation, uracil => 3-hydroxypropanoate (M00939)
* Proline degradation, proline => glutamate (M00970)
* UDP-GlcNAc biosynthesis, prokaryotes, Fru-6P => UDP-GlcNAc (M00909)
* Thiamine salvage pathway, HMP/HET => TMP (M00899)
* Ubiquinone biosynthesis, O2-independent, prokaryotes, chorismate (+ polyprenyl-PP) => ubiquinol (M00989)
* UDP-MurNAc biosynthesis, Fru-6P => UDP-MurNAc (M00995)
* PreQ1 biosynthesis, GTP => 7-Aminomethyl-7-deazaguanine (M00988)
* UDP-GlcA/GalA biosynthesis, UDP-Glc => UDP-GlcA => UDP-GalA (M00999)
* Sulfoquinovose degradation, sulfoglycolytic Embden-Meyerhof pathway, beta-sulfoquinovose => (S)-DHPS (M01049)
* UDP-ManNAcA biosynthesis, UDP-GlcNAc => UDP-ManNAcA (M01014)
* UDP-Galf biosynthesis, UDP-Glc => UDP-Galf (M01004)
* dTDP-D-Fuc4NAc biosynthesis, Glc-1P => dTDP-D-Fuc4NAc (M01025)

[Related pathways]
* Glycolysis / Gluconeogenesis; Citrate cycle (TCA cycle); Pentose phosphate pathway; Pentose and glucuronate interconversions; Fructose and mannose metabolism; Galactose metabolism; Ascorbate and aldarate metabolism; Fatty acid biosynthesis; Fatty acid degradation; Ubiquinone and other terpenoid-quinone biosynthesis; Oxidative phosphorylation; Arginine biosynthesis; Purine metabolism; Pyrimidine metabolism; Alanine, aspartate and glutamate metabolism; Glycine, serine and threonine metabolism; Monobactam biosynthesis; Cysteine and methionine metabolism; Valine, leucine and isoleucine degradation; Valine, leucine and isoleucine biosynthesis; Lysine biosynthesis; Lysine degradation; Arginine and proline metabolism; Carbapenem biosynthesis; Histidine metabolism; Tyrosine metabolism; Phenylalanine metabolism; Chlorocyclohexane and chlorobenzene degradation; Benzoate degradation; Fluorobenzoate degradation; Tryptophan metabolism; Phenylalanine, tyrosine and tryptophan biosynthesis; Novobiocin biosynthesis; Phenazine biosynthesis; beta-Alanine metabolism; Taurine and hypotaurine metabolism; Phosphonate and phosphinate metabolism; Selenocompound metabolism; Cyanoamino acid metabolism; D-Amino acid metabolism; Glutathione metabolism; Starch and sucrose metabolism; Other glycan degradation; Amino sugar and nucleotide sugar metabolism; Streptomycin biosynthesis; Polyketide sugar unit biosynthesis; Acarbose and validamycin biosynthesis; Lipopolysaccharide biosynthesis; O-Antigen nucleotide sugar biosynthesis; O-Antigen repeat unit biosynthesis; Exopolysaccharide biosynthesis; Peptidoglycan biosynthesis; Teichoic acid biosynthesis; Glycerolipid metabolism; Inositol phosphate metabolism; Glycerophospholipid metabolism; Ether lipid metabolism; alpha-Linolenic acid metabolism; Sphingolipid metabolism; Pyruvate metabolism; Dioxin degradation; Xylene degradation; Toluene degradation; Chloroalkane and chloroalkene degradation; Naphthalene degradation; Aminobenzoate degradation; Glyoxylate and dicarboxylate metabolism; Nitrotoluene degradation; Propanoate metabolism; Styrene degradation; Butanoate metabolism; C5-Branched dibasic acid metabolism; One carbon pool by folate; Methane metabolism; Carbon fixation by Calvin cycle; Other carbon fixation pathways; Thiamine metabolism; Riboflavin metabolism; Vitamin B6 metabolism; Nicotinate and nicotinamide metabolism; Pantothenate and CoA biosynthesis; Biotin metabolism; Lipoic acid metabolism; Folate biosynthesis; Atrazine degradation; Porphyrin metabolism; Terpenoid backbone biosynthesis; Pinene, camphor and geraniol degradation; Nitrogen metabolism; Sulfur metabolism; Caprolactam degradation; Degradation of flavonoids; Biosynthesis of various plant secondary metabolites; Biosynthesis of unsaturated fatty acids; Biosynthesis of siderophore group nonribosomal peptides
